One subsystem of Path2Models BMID000000141118, a genome-scale metabolic model of Rhodoferax ferrireducens (strain DSM 15236 / ATCC BAA-621 / T118): 18 reactions and 27 genes.
The model assigns no subsystems; reactions are grouped by the KEGG pathway of their KEGG reaction, so a group may be only a fragment of its pathway. Arrows are two-way because the pipeline did not curate directions.

- sedoheptulose 7-phosphate(2-) <=> D-glycero-beta-D-manno-heptose 7-phosphate in the intracellular. D-glycero-beta-D-manno-heptose-7-phosphate aldose-ketose-isomerase (EC 5.3.1.28), encoded by Rfer_1245 or Rfer_3874.
- D-glycero-beta-D-manno-heptose 1,7-bisphosphate + H2O <=> D-glycero-beta-D-manno-heptose 1-phosphate + phosphate in the intracellular. D-glycero-beta-D-manno-heptose 1,7-bisphosphate 7-phosphohydrolase (EC 3.1.3.82), encoded by Rfer_3694.
- H(+) + D-glycero-beta-D-manno-heptose 1-phosphate + ATP <=> diphosphate(3-) + ADP-D-glycero-D-manno-heptose(2-) in the intracellular. ATP:D-glycero-beta-D-manno-heptose 1-phosphate adenylyltransferase (EC 2.7.7.70), encoded by MetaCyc_GHU9_1577_MONOMER.
- ADP-D-glycero-D-manno-heptose(2-) <=> ADP-L-glycero-beta-D-manno-heptose in the intracellular. ADP-D-glycero-D-manno-heptose 6-epimerase (EC 5.1.3.20), encoded by Rfer_1561 or MetaCyc_GHU9_1576_MONOMER.
- H(+) + diphosphate(3-) + CMP-3-deoxy-D-manno-octulosonate <=> CTP(3-) + 3-deoxy-D-manno-octulosonate in the intracellular. CTP:3-deoxy-D-manno-octulosonate cytidylyltransferase (EC 2.7.7.38), encoded by Rfer_1242 or Rfer_3157 or MetaCyc_GHU9_1245_MONOMER or MetaCyc_GHU9_3197_MONOMER.
- phosphate + 3-deoxy-D-manno-octulosonate <=> 8-phosphonato-3-deoxy-D-manno-oct-2-ulosonate(3-) + H2O in the intracellular. 3-Deoxy-D-manno-octulosonate-8-phosphate 8-phosphohydrolase (EC 3.1.3.45), encoded by Rfer_4236 or MetaCyc_GHU9_4294_MONOMER.
- D-arabinose 5-phosphate + H2O + phosphoenolpyruvate <=> 8-phosphonato-3-deoxy-D-manno-oct-2-ulosonate(3-) + phosphate in the intracellular. phosphoenolpyruvate:D-arabinose-5-phosphate C-(1-carboxyvinyl)transferase (phosphate-hydrolysing, 2-carboxy-2-oxoethyl-forming) (EC 2.5.1.55, 4.1.2.16), encoded by Rfer_2649 or MetaCyc_GHU9_2678_MONOMER.
- (KDO)2-(lauroyl)-lipid IVA + holo-[acyl-carrier protein] <=> a dodecanoyl-[acp] + (KDO)2-lipid IVA in the intracellular. R05146 (EC 2.3.1.-), encoded by Rfer_3188 or Rfer_3881.
- H(+) + CMP + (KDO)2-lipid IVA <=> (KDO)-lipid IVA + CMP-3-deoxy-D-manno-octulosonate in the intracellular. CMP-3-deoxy-D-manno-oct-2-ulosonate:(KDO)-lipid IVA 3-deoxy-D-manno-oct-2-ulosonate transferase (EC 2.4.99.13), encoded by Rfer_2997.
- H(+) + (KDO)-lipid IVA + CMP <=> lipid IVA(4-) + CMP-3-deoxy-D-manno-octulosonate in the intracellular. CMP-3-deoxy-D-manno-oct-2-ulosonate:lipid IVA 3-deoxy-D-manno-oct-2-ulosonate transferase (EC 2.4.99.12), encoded by Rfer_2997.
- H(+) + lipid IVA(4-) + ADP <=> lipid A disaccharide + ATP in the intracellular. ATP:2,3,2',3'-tetrakis(3-hydroxytetradecanoyl)-D-glucosaminyl-beta-D-1,6-glucosaminyl-alpha-phosphate 4-O'-phosphotransferase (EC 2.7.1.130), encoded by Rfer_3155 or MetaCyc_GHU9_3195_MONOMER.
- H(+) + lipid A disaccharide + UDP <=> UDP-2,3-bis(3-hydroxytetradecanoyl)-D-glucosamine(2-) + lipid X(2-) in the intracellular. UDP-2,3-bis(3-hydroxytetradecanoyl)glucosamine:2,3-bis-(3-hydroxytetradecanoyl)-alpha-D-glucosaminyl-1-phosphate 2,3-bis(3-hydroxytetradecanoyl)-glucosaminyltransferase (EC 2.4.1.182), encoded by Rfer_2001 or MetaCyc_GHU9_2021_MONOMER.
- 2 H(+) + lipid X(2-) + UMP(2-) <=> UDP-2,3-bis(3-hydroxytetradecanoyl)-D-glucosamine(2-) + H2O in the intracellular. UDP-2,3-bis[(3R)-3-hydroxymyristoyl]-alpha-D-glucosamine 2,3-bis[(3R)-3-hydroxymyristoyl]-beta-D-glucosaminyl 1-phosphate phosphohydrolase (EC 3.6.1.54), encoded by Rfer_1344 or MetaCyc_GHU9_1349_MONOMER.
- UDP-2,3-bis(3-hydroxytetradecanoyl)-D-glucosamine(2-) + holo-[acyl-carrier protein] <=> (3R)-3-Hydroxytetradecanoyl-[acyl-carrier protein] + UDP-3-O-[(3R)-3-hydroxytetradecanoyl]-D-glucosamine(1-) in the intracellular. (3R)-3-hydroxymyristoyl-[acyl-carrier protein]:UDP-3-O-[(3R)-3-hydroxymyristoyl]-alpha-D-glucosamine N-acetyltransferase (EC 2.3.1.191), encoded by Rfer_1998.
- UDP-3-O-[(3R)-3-hydroxytetradecanoyl]-N-acetyl-alpha-D-glucosamine + holo-[acyl-carrier protein] <=> (3R)-3-Hydroxytetradecanoyl-[acyl-carrier protein] + UDP-N-acetyl-alpha-D-glucosamine(2-) in the intracellular. (R)-3-Hydroxytetradecanoly-[acyl-carrier-protein]:UDP-N-acetyl-glucosamine 3-O-(3-hydroxytetradecanoyl)transferase (EC 2.3.1.129), encoded by Rfer_2000.
- H2O + UDP-3-O-[(3R)-3-hydroxytetradecanoyl]-N-acetyl-alpha-D-glucosamine <=> UDP-3-O-[(3R)-3-hydroxytetradecanoyl]-D-glucosamine(1-) + acetate in the intracellular. UDP-3-O-[(3R)-3-hydroxymyristoyl]-N-acetylglucosamine amidohydrolase (EC 3.5.1.108), encoded by Rfer_3414 or MetaCyc_GHU9_3456_MONOMER.
- H2O + D-glycero-alpha-D-manno-heptose 1,7-bisphosphate <=> D-glycero-alpha-D-manno-heptose 1-phosphate + phosphate in the intracellular. D-glycero-alpha-D-manno-heptose 1,7-bisphosphate 7-phosphohydrolase (EC 3.1.3.83), encoded by Rfer_3694.
- sedoheptulose 7-phosphate(2-) <=> D-glycero-alpha-D-manno-heptose 7-phosphate in the intracellular. D-glycero-alpha-D-manno-heptose 7-phosphate aldose-ketose-isomerase (EC 5.3.1.28), encoded by Rfer_1245 or Rfer_3874.

Subsystem: Lipopolysaccharide biosynthesis